AGORA2 Streptococcus pneumoniae GA47688: Starch and sucrose metabolism
Organism: Streptococcus pneumoniae GA47688
19 reactions and 7 genes.

1. Amylomaltase (maltotriose) (AMALT1), EC 2.4.1.25
   Maltose + maltotriose => D-glucose + Maltotetraose  (cytosol)
   Genes: SPAR103_RS13090
   MetaNetX MNXR94163

2. beta-glucosidase (methyl-alpha-D-glucoside) (MADGBG), EC 3.2.1.21
   Water + alpha-Methyl-D-glucoside <=> D-glucose + methanol  (cytosol)
   Genes: SPAR103_RS12600 or SPAR103_RS04750
   MetaNetX MNXR94312

3. beta-glucosidase (MBDGBG), EC 3.2.1.21
   Water + beta-Methylglucoside <=> D-glucose + methanol  (cytosol)
   Genes: SPAR103_RS04750 or SPAR103_RS12600
   MetaNetX MNXR94313

4. Amylomaltase (maltotetraose) (AMALT2), EC 2.4.1.25
   Maltose + Maltotetraose => D-glucose + maltopentaose  (cytosol)
   Genes: SPAR103_RS13090
   MetaNetX MNXR94164

5. Amylomaltase (maltopentaose) (AMALT3), EC 2.4.1.25
   Maltose + maltopentaose => D-glucose + Maltohexaose  (cytosol)
   Genes: SPAR103_RS13090
   MetaNetX MNXR94165

6. Amylomaltase (maltohexaose) (AMALT4), EC 2.4.1.25
   Maltose + Maltohexaose => D-glucose + maltoheptaose  (cytosol)
   Genes: SPAR103_RS13090
   MetaNetX MNXR94166

7. Maltodextrin phosphorylase (maltoheptaose) (MLTP3), EC 2.4.1.1
   maltoheptaose + hydrogenphosphate <=> D-Glucose 1-phosphate + Maltohexaose  (cytosol)
   Genes: SPAR103_RS13085
   MetaNetX MNXR39736

8. Maltodextrin phosphorylase (maltopentaose) (MLTP1), EC 2.4.1.1
   maltopentaose + hydrogenphosphate <=> D-Glucose 1-phosphate + Maltotetraose  (cytosol)
   Genes: SPAR103_RS13085
   MetaNetX MNXR83380

9. Maltodextrin phosphorylase (maltohexaose) (MLTP2), EC 2.4.1.1
   Maltohexaose + hydrogenphosphate <=> D-Glucose 1-phosphate + maltopentaose  (cytosol)
   Genes: SPAR103_RS13085
   MetaNetX MNXR39735

10. Alpha-Amylase, Extracellular (Glygn2 -> Glygn4) (AMY2e)
   glycogen, structure 2 (glycogenin-1,6-{7[1,4-Glc], 4[1,4-Glc]}) + 8 Water => 8 D-glucose + glycogen, structure 4 (glycogenin-1,6-{2[1,4-Glc], [1,4-Glc]})  (extracellular space)
   MetaNetX MNXR95833

11. Oligo-1, 6-Glucosidase (Glygn4 -> Glygn5), Extracellular (O16G1e)
   glycogen, structure 4 (glycogenin-1,6-{2[1,4-Glc], [1,4-Glc]}) + Water => D-glucose + glycogen, structure 5 (glycogenin-2[1,4-Glc])  (extracellular space)
   MetaNetX MNXR102083

12. Glucoamylase, Extracellular (Glygn5 -> Malt) (GAMYe)
   glycogen, structure 5 (glycogenin-2[1,4-Glc]) + Water => Tyr-194 of apo-glycogenin protein (primer for glycogen synthesis) + Maltose  (extracellular space)
   MetaNetX MNXR100033

13. 1,4-beta-D-Glucan glucohydrolase (BGLA), EC 3.2.1.21
   cellobiose + Water => 2 D-glucose  (cytosol)
   Genes: SPAR103_RS12600 or SPAR103_RS04750
   MetaNetX MNXR6106

14. beta-fructofuranosidase (FFSD), EC 3.2.1.26
   Water + Sucrose 6-phosphate => D-Fructose + D-Glucose 6-phosphate  (cytosol)
   MetaNetX MNXR82862

15. glycogen synthase (ADPGlc) (GLCS1), EC 2.4.1.21
   ADP alpha-D-glucoside(2-) => ADP + Glycogen + proton  (cytosol)
   Genes: SPAR103_RS06060
   MetaNetX MNXR80378

16. glycogen phosphorylase (GLCP)
   Glycogen + hydrogenphosphate => D-Glucose 1-phosphate  (cytosol)
   Genes: SPAR103_RS13085
   MetaNetX MNXR93939

17. Alpha-Glucosidase (MALT), EC 3.2.1.20
   Water + Maltose => 2 D-glucose  (cytosol)
   Genes: SPAR103_RS04910
   KEGG R00028; MetaNetX MNXR101350

18. maltose-6-phosphate hydrolase (MALT6PH), EC 3.2.1.122
   Water + Maltose 6-phosphate => D-Glucose 6-phosphate + D-glucose  (cytosol)
   MetaNetX MNXR93691

19. trehalose-6-phosphate hydrolase (TRE6PH), EC 3.2.1.93
   Water + alpha,alpha-Trehalose 6-phosphate => D-Glucose 6-phosphate + D-glucose  (cytosol)
   Genes: SPAR103_RS11610
   MetaNetX MNXR93690

Genes: SPAR103_RS13090, SPAR103_RS12600, SPAR103_RS04750, SPAR103_RS13085, SPAR103_RS06060, SPAR103_RS04910, SPAR103_RS11610